KBase model GCF_000012925.1: Fatty Acid Degradation
Organism: Geobacter metallireducens GS-15
5 reactions and 23 genes.
The model file names no subsystems; reactions are grouped by the subsystem or pathway that their identifiers have in BiGG, VMH, KEGG or MetaCyc, so a group may be only a fragment of its pathway.

1. (S)-3-Hydroxybutanoyl-CoA:NAD+ oxidoreductase (rxn01451_c0), EC 1.1.1.211, 1.1.1.35
   NAD + (S)-3-Hydroxybutyryl-CoA ⇌ NADH + H+ + Acetoacetyl-CoA  (cytosol)
   Genes: GMET_RS11435 and GMET_RS11060 and GMET_RS11055 and GMET_RS11095
   KEGG R01975

2. Acetyl-CoA:acetyl-CoA C-acetyltransferase (rxn00178_c0), EC 2.3.1.9
   2 Acetyl-CoA ⇌ CoA + Acetoacetyl-CoA  (cytosol)
   Genes: (GMET_RS11145 and GMET_RS10385 and GMET_RS08650 and GMET_RS11065 and GMET_RS10465 and GMET_RS11430) or (GMET_RS11145 and GMET_RS10385 and GMET_RS08650 and GMET_RS16550 and GMET_RS11065 and GMET_RS00725 and GMET_RS10465 and GMET_RS11430)
   KEGG R00238

3. (S)-3-Hydroxybutanoyl-CoA 3-epimerase (rxn02345_c0), EC 5.1.2.3
   (S)-3-Hydroxybutyryl-CoA ⇌ (R)-3-Hydroxybutanoyl-CoA  (cytosol)
   Genes: GMET_RS11060
   KEGG R03276

4. (S)-3-Hydroxybutanoyl-CoA hydro-lyase (rxn02167_c0), EC 4.2.1.-, 4.2.1.17, 4.2.1.55
   (S)-3-Hydroxybutyryl-CoA ⇌ H2O + Crotonyl-CoA  (cytosol)
   Genes: GMET_RS11200 and GMET_RS16565 and GMET_RS07675 and GMET_RS11115 and GMET_RS11140 and GMET_RS10530 and GMET_RS10380 and GMET_RS11100 and GMET_RS16460 and GMET_RS07905
   KEGG R03026

5. Butanoyl-CoA:oxygen 2-oxidoreductase (rxn00872_c0), EC 1.3.3.6, 1.3.8.1, 1.3.99.-
   Crotonyl-CoA + FADH2 → FAD + H+ + Butyryl-CoA  (cytosol)
   Genes: GMET_RS16485
   KEGG R01175

Genes: GMET_RS11435, GMET_RS11060, GMET_RS11055, GMET_RS11095, GMET_RS11145, GMET_RS10385, GMET_RS08650, GMET_RS11065, GMET_RS10465, GMET_RS11430, GMET_RS16550, GMET_RS00725, GMET_RS16485, GMET_RS11200, GMET_RS16565, GMET_RS07675, GMET_RS11115, GMET_RS11140, GMET_RS10530, GMET_RS10380, GMET_RS11100, GMET_RS16460, GMET_RS07905